Pseudomonas_aeruginosa_M74707_SEED_model (liaochen1988/Source_code_for_Pseudomonas_Metabolomics_Paper): Alanine, aspartate and glutamate metabolism
Organism: Pseudomonas aeruginosa
18 reactions and 24 genes.
The model file names no subsystems; reactions are grouped by the subsystem or pathway that their identifiers have in BiGG, VMH, KEGG or MetaCyc, so a group may be only a fragment of its pathway.

reaction | equation | compartment | EC | gene rule | PMID
N-Acetyl-L-aspartate amidohydrolase | H2O + N-Acetyl-L-aspartate <=> Acetate + L-Aspartate | cytosol_0 | 3.5.1.15 | fig|287.6625.peg.5425 | -
L-Aspartic acid:oxygen oxidoreductase (deaminating) | H2O + O2 + L-Aspartate => NH3 + H2O2 + Oxaloacetate | cytosol_0 | 1.4.3.16, 1.4.3.2 | fig|287.6625.peg.4629 | -
L-Aspartate:2-oxoglutarate aminotransferase | 2-Oxoglutarate + L-Aspartate <=> L-Glutamate + Oxaloacetate | cytosol_0 | 2.6.1.1 | fig|287.6625.peg.4519 or fig|287.6625.peg.5485 or fig|287.6625.peg.279 or fig|287.6625.peg.890 or fig|287.6625.peg.5959 | -
L glutamine D fructose 6 phosphate isomerase deaminating | L-Glutamine + D-fructose-6-phosphate <=> L-Glutamate + D-Glucosamine phosphate | cytosol_0 | 2.6.1.16 | fig|287.6625.peg.2289 | -
S 1 pyrroline 5 carboxylate NAD oxidoreductase | 2 H2O + NAD + 1-Pyrroline-5-carboxylate <=> NADH + L-Glutamate + H+ | cytosol_0 | 1.5.1.12 | fig|287.6625.peg.4608 | -
L-Glutamate:NAD+ oxidoreductase (deaminating) | H2O + NAD + L-Glutamate <=> NADH + NH3 + 2-Oxoglutarate + H+ | cytosol_0 | 1.4.1.2, 1.4.1.3, 1.4.1.4 | fig|287.6625.peg.2035 | -
4-Aminobutanoate:2-oxoglutarate aminotransferase | 2-Oxoglutarate + GABA <=> L-Glutamate + 4-Oxobutanoate | cytosol_0 | 2.6.1.19 | fig|287.6625.peg.277 | -
L-Glutamate:ammonia ligase (ADP-forming) | ATP + NH3 + L-Glutamate => ADP + Phosphate + L-Glutamine + H+ | cytosol_0 | 6.3.1.2 | fig|287.6625.peg.5635 | -
L-aspartate:L-glutamine amido-ligase (AMP-forming) | H2O + ATP + L-Aspartate + L-Glutamine => PPi + AMP + L-Glutamate + 2 H+ + L-Asparagine | cytosol_0 | 6.3.5.4 | fig|287.6625.peg.59 or fig|287.6625.peg.3050 or fig|287.6625.peg.1620 | -
L-Glutamate:NADP+ oxidoreductase (deaminating) | H2O + NADP + L-Glutamate <=> NADPH + NH3 + 2-Oxoglutarate + H+ | cytosol_0 | 1.4.1.3, 1.4.1.4 | fig|287.6625.peg.5048 | -
L-Glutamate:NADP+ oxidoreductase (transaminating) | NADP + 2 L-Glutamate <=> NADPH + 2-Oxoglutarate + L-Glutamine + H+ | cytosol_0 | 1.4.1.13 | fig|287.6625.peg.5550 and fig|287.6625.peg.5549 | -
L-Glutamine amidohydrolase | H2O + L-Glutamine => NH3 + L-Glutamate | cytosol_0 | 3.5.1.2, 3.5.1.38, 6.3.5.4 | fig|287.6625.peg.3576 | -
Succinate-semialdehyde:NADP+ oxidoreductase | H2O + NADP + 4-Oxobutanoate => NADPH + Succinate + 2 H+ | cytosol_0 | 1.2.1.16, 1.2.1.79 | fig|287.6625.peg.5664 | -
Succinate-semialdehyde:NAD+ oxidoreductase | H2O + NAD + 4-Oxobutanoate => NADH + Succinate + 2 H+ | cytosol_0 | 1.2.1.16, 1.2.1.24 | fig|287.6625.peg.5664 | -
L-Citrulline:L-aspartate ligase (AMP-forming) | ATP + L-Aspartate + Citrulline <=> PPi + AMP + 2 H+ + L-Argininosuccinate | cytosol_0 | 6.3.4.5 | fig|287.6625.peg.1573 | -
2 Nomega L argininosuccinate arginine lyase fumarate forming | L-Argininosuccinate <=> L-Arginine + Fumarate | cytosol_0 | 4.3.2.1 | fig|287.6625.peg.5787 | -
L-Aspartate ammonia-lyase | L-Aspartate <=> NH3 + Fumarate | cytosol_0 | 3.5.1.38, 4.3.1.1 | fig|287.6625.peg.5957 | -
Carbon dioxide ammonia ligase ADP forming carbamate phosphorylating | H2O + 2 ATP + CO2 + NH3 <=> 2 ADP + Phosphate + 3 H+ + Carbamoylphosphate | cytosol_0 | 6.3.4.16, 6.3.4.16- | fig|287.6625.peg.1455 | -